One subsystem of output (mishakula-group/BioEMMA_article), a genome-scale metabolic model of an organism or community that the file does not name: 5 reactions and 6 genes.

reaction | equation | compartment | EC | gene rule | PMID
Glyoxylate:NADP+ oxidoreductase (CoA-oxalylating) | Glyoxalate + NADP + CoA <=> NADPH + Oxalyl-CoA | cytosol | 1.2.1.17 | BJKHBEAE_00242 | -
Succinyl-CoA:oxalate CoA-transferase | H+ + Oxalate + Succinyl-CoA <=> Succinate + Oxalyl-CoA | cytosol | 2.8.3.2 | BJKHBEAE_00930 or BJKHBEAE_00933 | -
oxalyl-CoA carboxy-lyase (formyl-CoA-forming) | H+ + Oxalyl-CoA => CO2 + Formyl-CoA | cytosol | 4.1.1.8 | BJKHBEAE_00931 | -
Formyl-CoA hydrolase | H2O + Formyl-CoA => 2 H+ + CoA + Formate | cytosol | 3.1.2.10 | - | -
Formate:NAD+ oxidoreductase | NAD + Formate => CO2 + NADH | cytosol | 1.17.1.9 | BJKHBEAE_03545 or BJKHBEAE_03864 | -

Genes: BJKHBEAE_00242, BJKHBEAE_03545, BJKHBEAE_03864, BJKHBEAE_00930, BJKHBEAE_00933, BJKHBEAE_00931

Subsystem: oxalate degradation III